2702.476 (emmamglass/bacterialvaginosis_interactions): Propanoate metabolism
Organism: Gardnerella vaginalis
5 reactions and 6 genes.
The model file names no subsystems; reactions are grouped by the subsystem or pathway that their identifiers have in BiGG, VMH, KEGG or MetaCyc, so a group may be only a fragment of its pathway.
The model names genes by KEGG entries, such as gvh:HMPREF9231_0976. These are probably homologs, not this organism's own genes.

- Propionate + ATP ⇌ Propionyl phosphate + ADP in the cytosol. ATP:propanoate phosphotransferase (EC 2.7.2.1, 2.7.2.15), encoded by gvh:HMPREF9231_0976.
- Phosphate + Propionyl-CoA ⇌ CoA + Propionyl phosphate in the cytosol. PTAALT-RXN (EC 2.3.1.-, 2.3.1.222, 2.3.1.8), encoded by gvh:HMPREF9231_0975.
- 1,2-Propanediol + NAD ⇌ L-Lactaldehyde + NADH + H+ in the cytosol. Propane-1,2-diol:NAD+ oxidoreductase (EC 1.1.1.77), encoded by gvh:HMPREF9231_0868.
- 2-Hydroxybutyrate + NAD ⇌ NADH + H+ + 2-Oxobutyrate in the cytosol. 2-Hydroxybutyrate:NAD+ oxidoreductase (EC 1.1.1.27), encoded by gvg:HMPREF0421_20527 or gva:HMPREF0424_0663.
- CoA + 2-Oxobutyrate ⇌ Formate + Propionyl-CoA in the cytosol. 2-Oxobutanoate formate lyase (EC 2.3.1.-, 2.3.1.54), encoded by gvg:HMPREF0421_20633.

Genes: gvh:HMPREF9231_0976, gvh:HMPREF9231_0868, gvh:HMPREF9231_0975, gvg:HMPREF0421_20527, gva:HMPREF0424_0663, gvg:HMPREF0421_20633